One subsystem of Gut microbiome atlas model msp_1007, a genome-scale metabolic model of [Coprobacillus] sp. CAG:698 (metagenomic species pangenome msp_1007): 10 reactions.
The model file names no subsystems; reactions are grouped by the subsystem or pathway that their identifiers have in BiGG, VMH, KEGG or MetaCyc, so a group may be only a fragment of its pathway.

reaction | equation | compartment | EC | gene rule | PMID
N6-Acetyl-LL-2,6-diaminoheptanedioate amidohydrolase | H2O + N-acetyl-LL-2,6-diaminopimelate => Acetate + LL-2,6-Diaminopimelate | cytosol | 3.5.1.47 | - | -
N-Succinyl-LL-2,6-diaminoheptanedioate amidohydrolase | H2O + N-Succinyl-L-2,6-diaminopimelate <=> Succinate + LL-2,6-Diaminopimelate | cytosol | 3.5.1.18 | - | -
LL-2,6-Diaminoheptanedioate 2-epimerase | LL-2,6-Diaminopimelate <=> meso-2,6-Diaminopimelate | cytosol | 5.1.1.7 | - | -
meso-2,6-Diaminoheptanedioate carboxy-lyase | H+ + meso-2,6-Diaminopimelate => CO2 + L-Lysine | cytosol | 4.1.1.20 | - | -
UDP-N-acetylmuramoyl-L-alanyl-D-glutamate:meso-2,6- | ATP + meso-2,6-Diaminopimelate + UDP-N-acetylmuramoyl-L-alanyl-D-glutamate => ADP + Phosphate + H+ + UDP-N-acetylmuramoyl-L-alanyl-D-gamma-glutamyl-meso-2-6-diaminopimelate | cytosol | 6.3.2.13 | - | -
UDP-N-acetylmuramoyl-L-alanyl-D-glutamyl-meso-2,6- | ATP + Ala-Ala + UDP-N-acetylmuramoyl-L-alanyl-D-gamma-glutamyl-meso-2-6-diaminopimelate => ADP + Phosphate + H+ + UDP-N-acetylmuramoyl-L-alanyl-D-glutamyl-6-carboxy-L-lysyl-D-alanyl- D-alanine | cytosol | 6.3.2.10, 6.3.2.15 | - | -
LL-2,6-diaminoheptanedioate:2-oxoglutarate aminotransferase | 2-Oxoglutarate + LL-2,6-Diaminopimelate => H2O + L-Glutamate + H+ + tetrahydrodipicolinate | cytosol | 2.6.1.83 | - | -
Acetyl-L,L-diaminopimelate aminotransferase | 2-Oxoglutarate + N-acetyl-LL-2,6-diaminopimelate <=> L-Glutamate + L-2-Acetamido-6-oxopimelate | cytosol | 2.6.1.- | - | -
Acetyl-CoA:L-2,3,4,5-tetrahydrodipicolinate N2-acetyltransferase | H2O + Acetyl-CoA + tetrahydrodipicolinate <=> CoA + L-2-Acetamido-6-oxopimelate | cytosol | 2.3.1.89 | - | -
2,3,4,5-Tetrahydrodipicolinate:NADP+ oxidoreductase | NADP + tetrahydrodipicolinate <=> NADPH + H+ + Dihydrodipicolinate | cytosol | 1.3.1.26 | - | -

Subsystem: Lysine biosynthesis